AGORA2 Streptococcus mutans TCI 85: Xenobiotics metabolism
Organism: Streptococcus mutans TCI 85
27 reactions and 17 genes.

- Aldophosphamide + H+ + NADH <-> Alcophosphamide + NAD+ in the cytosol. alcophosphamide:NAD+ oxidoreductase, encoded by K5G_RS0108390 or K5G_RS0100695.
- H2O + NAD+ + o-Formylbenzoic acid <-> 2 H+ + NADH + Phthalate in the cytosol. 2-carboxybenzaldehyde dehydrogenase, encoded by K5G_RS0104425 or I6L88_RS04405.
- cis-3-Chloro-2-propene-1-ol + NAD+ <-> cis-3-Chloroallyl aldehyde + H+ + NADH in the cytosol. cis-3-Chloro-2-propene-1-ol:NAD+ oxidoreductase, encoded by K5G_RS0108390 or K5G_RS0100695.
- Cyclopropylmelamine + H2O + H+ <-> N-Cyclopropylammeline + Ammonium in the cytosol. Cyromazine hydrolase, encoded by K5G_RS0108315.
- N-Cyclopropylammeline + H2O + H+ <-> N-Cyclopropylammelide + Ammonium in the cytosol. N-Cyclopropylammeline Hydrolase, encoded by K5G_RS0108315.
- N-Cyclopropylammelide + H2O + H+ <-> Cyanuric acid + Cyclopropylamine in the cytosol. N-Cyclopropylammelide Hydrolase, encoded by K5G_RS0108315.
- Dichloromethane + H2O <-> 2 Hydrochloric Acid + formaldehyde in the cytosol. Dichloromethane chloride-lyase (chloride-hydrolysing), encoded by I6L88_RS04170 or K5G_RS0104745.
- formaldehyde + Mycothiol + NAD+ <-> H+ + NADH + S-Formylmycothiol in the cytosol. formaldehyde:NAD+ oxidoreductase (mycothiol-formylating), encoded by I6L88_RS04405 or K5G_RS0104425.
- 5-Deoxy-5-fluorocytidine + H2O + H+ <-> 5-Deoxy-5-fluorouridine + Ammonium in the cytosol. 5-deoxy-5-fluorocytidine aminohydrolase, encoded by K5G_RS0102585.
- N-Formimino-L-aspartate <-> H2O + Imidazolone acetate in the cytosol. N-Formimino-L-aspartate hydroxylase, encoded by K5G_RS0105535.
- 5-Fluorouracil + H+ + 5-Phospho-alpha-D-ribose 1-diphosphate <-> 5-Fluorouridine monophosphate + Diphosphate in the cytosol. 5-fluorouridine monophosphate:diphosphate phospho-alpha-D-ribosyl-transferase, encoded by purF or K5G_RS0100185.
- epsilon-Caprolactam + H2O <-> 6-Aminohexanoate in the cytosol. 2-Hydroxy-cyclohexan-1-one amidohydrolase, encoded by K5G_RS0105535.
- Chloral Hydrate + H+ + NADH -> Trichloroethanol + H2O + NAD+ in the cytosol. Trichloroethanol:NAD+ Oxidoreductase (EC 1.1.1.1), encoded by K5G_RS0108390 or K5G_RS0100695.
- 2-Hydroxy-4-hydroxymethyl-benzaldehyde + H2O + NAD+ <-> 4-Hydroxymethylsalicylate + 2 H+ + NADH in the cytosol. 4-Hydroxymethylsalicylaldehyde: NAD+ Oxidoreductase, encoded by K5G_RS0104425 or I6L88_RS04405.
- 1-Hydroxy-2-naphthaldehyde + H2O + NAD+ <-> 1-Hydroxy-2-naphthoate + 2 H+ + NADH in the cytosol. 1-Hydroxy-2-naphthaldehyde: NAD+ Oxidoreductase, encoded by I6L88_RS04405 or K5G_RS0104425.
- 6-Oxo-2-hydroxycyclohexane-1-carboxyl-CoA + H2O <-> 3-Hydroxypimelyl-CoA + H+ in the cytosol. 2-hydroxy-6-oxocyclohexane-1-carbonyl-CoA hydrolase (decyclizing), encoded by K5G_RS0100570 or WP_002263487.1.
- 4-Hydroxy-5-phenyltetrahydro-1,3-oxazin-2-one + NAD+ <-> 5-Phenyl-1,3-oxazinane-2,4-dione + H+ + NADH in the cytosol. 4-hydroxy-5-phenyltetrahydro-1,3-oxazin-2-one:NAD+ oxidoreductase, encoded by K5G_RS0100695 or K5G_RS0108390.
- 3-Isopropylbut-3-enoyl-CoA + H2O <-> 3-Isopropylbut-3-enoic acid + CoA + 2 H+ in the cytosol. 3-Isopropylbut-3-enoyl-CoA thioesterase, encoded by WP_002263487.1 or K5G_RS0100570.
- 2-Oxocyclohexane-1-carbonyl-CoA + H2O <-> 2 H+ + Pimeloyl-CoA in the cytosol. 2-Ketocyclohexane-1-carboxyl-CoA Hydrolase, encoded by WP_002263487.1 or K5G_RS0100570.
- ATP + Deoxy-5-methylcytidylate <-> 5-Methyldeoxycytidine diphosphate + ADP in the cytosol. ATP:5-methyldeoxycytidine-5-phosphate phosphotransferase, encoded by WP_002263605.1.
- H2O + 2-Hydroxy-3-methylbenzaldehyde + NAD+ <-> 3-Methylsalicylate + 2 H+ + NADH in the cytosol. 3-Methylsalicylaldehyde: NAD+ Oxidoreductase, encoded by I6L88_RS04405 or K5G_RS0104425.
- 1-Naphthaldehyde + H2O + NAD+ <-> alpha-Naphthoic acid + 2 H+ + NADH in the cytosol. 1-Naphthaldehyde: NAD+ Oxidoreductase, encoded by K5G_RS0104425 or I6L88_RS04405.
- 2-Naphthaldehyde + H2O + NAD+ <-> beta-Naphthoic acid + 2 H+ + NADH in the cytosol. 2-Naphthaldehyde: NAD+ Oxidoreductase, encoded by K5G_RS0104425 or I6L88_RS04405.
- 2-Phenyl-1,3-propanediol monocarbamate + NAD+ <-> 3-Carbamoyl-2-phenylpropionaldehyde + H+ + NADH in the cytosol. 2-phenyl-1,3-propanediol monocarbamate:NAD+ oxidoreductase, encoded by K5G_RS0108390 or K5G_RS0100695.
- NAD+ + trans-3-Chloro-2-propene-1-ol <-> H+ + NADH + trans-3-Chloroallyl aldehyde in the cytosol. trans-3-Chloro-2-propene-1-ol:NAD+ oxidoreductase, encoded by K5G_RS0100695 or K5G_RS0108390.
- 6-Thioinosine 5-monophosphate + H2O + NAD+ <-> 6-Thioxanthine 5-monophosphate + H+ + NADH in the cytosol. 6-thioinosine 5-monophosphate:NAD+ oxidoreductase, encoded by WP_002262457.1.
- ATP + Viomycin <-> ADP + H+ + O-Phosphoviomycin in the cytosol. ATP:viomycin O-phosphotransferase, encoded by I6L88_RS02015 or K5G_RS0107330.